Fatty acid metabolism - Balearica regulorum gibbericeps (East African grey crowned-crane) (part 2 of 2)
KEGG pathway breg01212
Organism: Balearica regulorum gibbericeps (East African grey crowned-crane) (Eukaryotes > Animals > Birds > other Neoaves)
The steps and any description are KEGG's general ones. This genome's genes are matched to them by orthology.
Only part of this genome's gene assignments is listed here.

[beta-Oxidation (module M00087, complete in this genome)]
25) Butanoyl-CoA <=> Crotonoyl-CoA. Butanoyl-CoA + FAD <=> FADH2 + Crotonoyl-CoA (R01175, EC 1.3.3.6, 1.3.8.1, 1.3.8.7). Catalysed by acyl-CoA oxidase: ACOX1, ABLIM2; butyryl-CoA dehydrogenase: ACADS; acyl-CoA dehydrogenase: 104637099, ACADM; short-chain 2-methylacyl-CoA dehydrogenase: ACADSB.
26) Crotonoyl-CoA <=> (S)-3-Hydroxybutanoyl-CoA. (S)-3-Hydroxybutanoyl-CoA <=> Crotonoyl-CoA + H2O (R03026, EC 4.2.1.17). Catalysed by enoyl-CoA hydratase / 3-hydroxyacyl-CoA dehydrogenase / 3,2-trans-enoyl-CoA isomerase: EHHADH; enoyl-CoA hydratase / long-chain 3-hydroxyacyl-CoA dehydrogenase: HADHA.
27) (S)-3-Hydroxybutanoyl-CoA <=> Acetoacetyl-CoA. (S)-3-Hydroxybutanoyl-CoA + NAD+ <=> Acetoacetyl-CoA + NADH + H+ (R01975, EC 1.1.1.35). Catalysed by 3-hydroxyacyl-CoA dehydrogenase: HADH; enoyl-CoA hydratase / 3-hydroxyacyl-CoA dehydrogenase / 3,2-trans-enoyl-CoA isomerase: EHHADH.
28) Acetoacetyl-CoA <=> Acetyl-CoA. 2 Acetyl-CoA <=> CoA + Acetoacetyl-CoA (R00238, EC 2.3.1.16, 2.3.1.9). Catalysed by acetyl-CoA C-acetyltransferase: ACAT2, ACAT1; acetyl-CoA acyltransferase 2: ACAA2; acetyl-CoA acyltransferase: HADHB; acetyl-CoA acyltransferase 1: ACAA1.

[Fatty acid elongation in mitochondria (module M00085, complete in this genome)]
1) Acyl-CoA + Acetyl-CoA => 3-Oxoacyl-CoA. Acyl-CoA + Acetyl-CoA <=> CoA + 3-Oxoacyl-CoA (R00391, EC 2.3.1.16). Catalysed by acetyl-CoA acyltransferase 2: ACAA2; acetyl-CoA acyltransferase: HADHB.
2) 3-Oxoacyl-CoA => (3S)-3-Hydroxyacyl-CoA. (3S)-3-Hydroxyacyl-CoA + NAD+ <=> 3-Oxoacyl-CoA + NADH + H+ (R01778, EC 1.1.1.211, 1.1.1.35). Catalysed by 3-hydroxyacyl-CoA dehydrogenase: HADH; enoyl-CoA hydratase / long-chain 3-hydroxyacyl-CoA dehydrogenase: HADHA.
3) (3S)-3-Hydroxyacyl-CoA => trans-2,3-Dehydroacyl-CoA. (3S)-3-Hydroxyacyl-CoA <=> trans-2,3-Dehydroacyl-CoA + H2O (R02685, EC 4.2.1.17). Catalysed by enoyl-CoA hydratase / long-chain 3-hydroxyacyl-CoA dehydrogenase: HADHA.
4) trans-2,3-Dehydroacyl-CoA => Acyl-CoA. Acyl-CoA + NADP+ <=> trans-2,3-Dehydroacyl-CoA + NADPH + H+ (R07162, EC 1.3.1.38). Catalysed by mitochondrial enoyl-[acyl-carrier protein] reductase / trans-2-enoyl-CoA reductase: MECR.
5) From the substrate of step 1: Butanoyl-CoA + Acetyl-CoA <=> 3-Oxohexanoyl-CoA. Reaction R01177 (ACAT2, ACAT1, ACAA2, HADHB, ACAA1), as in step 24 of module M00087.
6) 3-Oxohexanoyl-CoA <=> (S)-Hydroxyhexanoyl-CoA. Reaction R04748 (HADH, EHHADH, HADHA), as in step 23 of module M00087.
7) (S)-Hydroxyhexanoyl-CoA <=> trans-Hex-2-enoyl-CoA. Reaction R04749 (EHHADH, HADHA), as in step 22 of module M00087.
8) trans-Hex-2-enoyl-CoA => Hexanoyl-CoA. trans-Hex-2-enoyl-CoA + NADPH + H+ <=> Hexanoyl-CoA + NADP+ (R06985, EC 1.3.1.38). Catalysed by mitochondrial enoyl-[acyl-carrier protein] reductase / trans-2-enoyl-CoA reductase: MECR.
9) Hexanoyl-CoA + Acetyl-CoA <=> 3-Oxooctanoyl-CoA. Reaction R04747 (ACAA2, HADHB, ACAA1), as in step 20 of module M00087.
10) 3-Oxooctanoyl-CoA <=> (S)-3-Hydroxyoctanoyl-CoA. Reaction R04745 (HADH, EHHADH, HADHA), as in step 19 of module M00087.
11) (S)-3-Hydroxyoctanoyl-CoA <=> trans-Oct-2-enoyl-CoA. Reaction R04746 (EHHADH, HADHA), as in step 18 of module M00087.
12) trans-Oct-2-enoyl-CoA => Octanoyl-CoA. Octanoyl-CoA + NADP+ <=> trans-Oct-2-enoyl-CoA + NADPH + H+ (R03776, EC 1.3.1.38). Catalysed by mitochondrial enoyl-[acyl-carrier protein] reductase / trans-2-enoyl-CoA reductase: MECR.
13) Octanoyl-CoA + Acetyl-CoA <=> 3-Oxodecanoyl-CoA. Reaction R03778 (ACAA2, HADHB, ACAA1), as in step 16 of module M00087.
14) 3-Oxodecanoyl-CoA <=> (S)-Hydroxydecanoyl-CoA. Reaction R04743 (HADH, EHHADH, HADHA), as in step 15 of module M00087.
15) (S)-Hydroxydecanoyl-CoA <=> trans-Dec-2-enoyl-CoA. Reaction R04744 (EHHADH, HADHA), as in step 14 of module M00087.
16) trans-Dec-2-enoyl-CoA => Decanoyl-CoA. Decanoyl-CoA + NADP+ <=> trans-Dec-2-enoyl-CoA + NADPH + H+ (R04753, EC 1.3.1.38). Catalysed by mitochondrial enoyl-[acyl-carrier protein] reductase / trans-2-enoyl-CoA reductase: MECR.
17) Decanoyl-CoA + Acetyl-CoA <=> 3-Oxododecanoyl-CoA. Reaction R04742 (ACAA2, HADHB, ACAA1), as in step 12 of module M00087.
18) 3-Oxododecanoyl-CoA <=> (S)-3-Hydroxydodecanoyl-CoA. Reaction R04741 (HADH, EHHADH, HADHA), as in step 11 of module M00087.
19) (S)-3-Hydroxydodecanoyl-CoA <=> 2-trans-Dodecenoyl-CoA. Reaction R04170 (EHHADH, HADHA), as in step 10 of module M00087.
20) 2-trans-Dodecenoyl-CoA => Lauroyl-CoA. Lauroyl-CoA + NADP+ <=> 2-trans-Dodecenoyl-CoA + NADPH + H+ (R03856, EC 1.3.1.38). Catalysed by mitochondrial enoyl-[acyl-carrier protein] reductase / trans-2-enoyl-CoA reductase: MECR.
21) Lauroyl-CoA + Acetyl-CoA <=> 3-Oxotetradecanoyl-CoA. Reaction R03858 (ACAA2, HADHB, ACAA1), as in step 8 of module M00087.
22) 3-Oxotetradecanoyl-CoA <=> (S)-3-Hydroxytetradecanoyl-CoA. Reaction R04739 (HADH, EHHADH, HADHA), as in step 7 of module M00087.
23) (S)-3-Hydroxytetradecanoyl-CoA <=> trans-Tetradec-2-enoyl-CoA. Reaction R04740 (EHHADH, HADHA), as in step 6 of module M00087.
24) trans-Tetradec-2-enoyl-CoA => Tetradecanoyl-CoA. Tetradecanoyl-CoA + NADP+ <=> trans-Tetradec-2-enoyl-CoA + NADPH + H+ (R03989, EC 1.3.1.38). Catalysed by mitochondrial enoyl-[acyl-carrier protein] reductase / trans-2-enoyl-CoA reductase: MECR.
25) Tetradecanoyl-CoA + Acetyl-CoA <=> 3-Oxopalmitoyl-CoA. Reaction R03991 (ACAA2, HADHB, ACAA1), as in step 4 of module M00087.
26) 3-Oxopalmitoyl-CoA <=> (S)-3-Hydroxyhexadecanoyl-CoA. Reaction R04737 (HADH, EHHADH, HADHA), as in step 3 of module M00087.
27) (S)-3-Hydroxyhexadecanoyl-CoA <=> trans-Hexadec-2-enoyl-CoA. Reaction R04738 (EHHADH, HADHA), as in step 2 of module M00087.
28) trans-Hexadec-2-enoyl-CoA => Palmitoyl-CoA. Palmitoyl-CoA + NADP+ <=> trans-Hexadec-2-enoyl-CoA + NADPH + H+ (R01278, EC 1.3.1.38). Catalysed by mitochondrial enoyl-[acyl-carrier protein] reductase / trans-2-enoyl-CoA reductase: MECR.

[beta-Oxidation, peroxisome, VLCFA (module M00861, complete in this genome)]
1) (6Z,9Z,12Z,15Z,18Z,21Z)-Tetracosahexaenoyl-CoA => (2E,6Z,9Z,12Z,15Z,18Z,21Z)-Tetracosaheptaenoyl-CoA. (6Z,9Z,12Z,15Z,18Z,21Z)-Tetracosahexaenoyl-CoA + Oxygen <=> (2E,6Z,9Z,12Z,15Z,18Z,21Z)-Tetracosaheptaenoyl-CoA + Hydrogen peroxide (R07934, EC 1.3.3.6). Catalysed by acyl-CoA oxidase: ACOX1, ABLIM2.
2) (2E,6Z,9Z,12Z,15Z,18Z,21Z)-Tetracosaheptaenoyl-CoA => (3R,6Z,9Z,12Z,15Z,18Z,21Z)-3-Hydroxytetracosahexaenoyl-CoA. (3R,6Z,9Z,12Z,15Z,18Z,21Z)-3-Hydroxytetracosahexaenoyl-CoA <=> (2E,6Z,9Z,12Z,15Z,18Z,21Z)-Tetracosaheptaenoyl-CoA + H2O (R07935, EC 4.2.1.119). Catalysed by (3R)-3-hydroxyacyl-CoA dehydrogenase / 3a,7a,12a-trihydroxy-5b-cholest-24-enoyl-CoA hydratase / enoyl-CoA hydratase 2: HSD17B4 (104629512).
3) (3R,6Z,9Z,12Z,15Z,18Z,21Z)-3-Hydroxytetracosahexaenoyl-CoA => (6Z,9Z,12Z,15Z,18Z,21Z)-3-Oxotetracosahexaenoyl-CoA. (3R,6Z,9Z,12Z,15Z,18Z,21Z)-3-Hydroxytetracosahexaenoyl-CoA + NAD+ <=> (6Z,9Z,12Z,15Z,18Z,21Z)-3-Oxotetracosahexaenoyl-CoA + NADH + H+ (R07936, EC 1.1.1.-). Catalysed by (3R)-3-hydroxyacyl-CoA dehydrogenase / 3a,7a,12a-trihydroxy-5b-cholest-24-enoyl-CoA hydratase / enoyl-CoA hydratase 2: HSD17B4.
4) (6Z,9Z,12Z,15Z,18Z,21Z)-3-Oxotetracosahexaenoyl-CoA => (4Z,7Z,10Z,13Z,16Z,19Z)-Docosahexaenoyl-CoA. (4Z,7Z,10Z,13Z,16Z,19Z)-Docosahexaenoyl-CoA + Acetyl-CoA <=> CoA + (6Z,9Z,12Z,15Z,18Z,21Z)-3-Oxotetracosahexaenoyl-CoA (R07937, EC 2.3.1.16, 2.3.1.176). Catalysed by acetyl-CoA acyltransferase 1: ACAA1; sterol carrier protein 2: SCP2 (104630442).
5) New starting compound: (6Z,9Z,12Z,15Z,18Z)-Tetracosapentaenoyl-CoA => (2E,6Z,9Z,12Z,15Z,18Z)-Tetracosahexaenoyl-CoA. (6Z,9Z,12Z,15Z,18Z)-Tetracosapentaenoyl-CoA + Oxygen <=> (2E,6Z,9Z,12Z,15Z,18Z)-Tetracosahexaenoyl-CoA + Hydrogen peroxide (R07950, EC 1.3.3.6). Catalysed by acyl-CoA oxidase: ACOX1, ABLIM2.
6) (2E,6Z,9Z,12Z,15Z,18Z)-Tetracosahexaenoyl-CoA => (3R,6Z,9Z,12Z,15Z,18Z)-3-Hydroxytetracosapentaenoyl-CoA. (3R,6Z,9Z,12Z,15Z,18Z)-3-Hydroxytetracosapentaenoyl-CoA <=> (2E,6Z,9Z,12Z,15Z,18Z)-Tetracosahexaenoyl-CoA + H2O (R07951, EC 4.2.1.119). Catalysed by (3R)-3-hydroxyacyl-CoA dehydrogenase / 3a,7a,12a-trihydroxy-5b-cholest-24-enoyl-CoA hydratase / enoyl-CoA hydratase 2: HSD17B4.
7) (3R,6Z,9Z,12Z,15Z,18Z)-3-Hydroxytetracosapentaenoyl-CoA => (6Z,9Z,12Z,15Z,18Z)-3-Oxotetracosapentaenoyl-CoA. (3R,6Z,9Z,12Z,15Z,18Z)-3-Hydroxytetracosapentaenoyl-CoA + NAD+ <=> (6Z,9Z,12Z,15Z,18Z)-3-Oxotetracosapentaenoyl-CoA + NADH + H+ (R07952, EC 1.1.1.-). Catalysed by (3R)-3-hydroxyacyl-CoA dehydrogenase / 3a,7a,12a-trihydroxy-5b-cholest-24-enoyl-CoA hydratase / enoyl-CoA hydratase 2: HSD17B4.
8) (6Z,9Z,12Z,15Z,18Z)-3-Oxotetracosapentaenoyl-CoA => (4Z,7Z,10Z,13Z,16Z)-Docosapentaenoyl-CoA. (4Z,7Z,10Z,13Z,16Z)-Docosapentaenoyl-CoA + Acetyl-CoA <=> CoA + (6Z,9Z,12Z,15Z,18Z)-3-Oxotetracosapentaenoyl-CoA (R07953, EC 2.3.1.16, 2.3.1.176). Catalysed by acetyl-CoA acyltransferase 1: ACAA1; sterol carrier protein 2: SCP2.

[Fatty acid biosynthesis, initiation (module M00082, complete in this genome)]
1) Acetyl-CoA => Malonyl-CoA. ATP + Acetyl-CoA + HCO3- <=> ADP + Orthophosphate + Malonyl-CoA (R00742, EC 6.4.1.2). Catalysed by acetyl-CoA carboxylase / biotin carboxylase 1: ACACA (104633129).
2) Malonyl-CoA => Malonyl-[acyl-carrier protein]. Malonyl-CoA + Acyl-carrier protein <=> CoA + Malonyl-[acyl-carrier protein] (R01626, EC 2.3.1.39, 2.3.1.85). Catalysed by [acyl-carrier-protein] S-malonyltransferase: MCAT (104629450); fatty acid synthase, animal type: FASN.
3) From the substrate of step 1: Acetyl-CoA => Acetyl-[acyl-carrier protein]. Acetyl-CoA + Acyl-carrier protein <=> CoA + Acetyl-[acyl-carrier protein] (R01624, EC 2.3.1.85). Catalysed by fatty acid synthase, animal type: FASN.
4) Acetyl-[acyl-carrier protein] + Malonyl-[acyl-carrier protein] => Acetoacetyl-[acp]. Reaction R04355 (FASN, OXSM), as in step 1 of module M00083.

[Further reactions]
* Hexadecanoic acid => Palmitoyl-CoA. ATP + Hexadecanoic acid + CoA <=> AMP + Palmitoyl-CoA + Diphosphate (R01280, EC 6.2.1.3). Catalysed by long-chain-fatty-acid---CoA ligase: ACSL3 (104631907), ACSL1 (104632609), ACSL5 (104634714), ACSL4 (104635232), ACSL6 (104637841); long-chain-fatty-acid---CoA ligase: ACSBG1 (104641537), ACSBG2 (104643223).
* Hexadecanoyl-[acp] => Hexadecanoic acid. Hexadecanoyl-[acp] + H2O <=> Acyl-carrier protein + Hexadecanoic acid (R01706, EC 2.3.1.85). Catalysed by fatty acid synthase, animal type: FASN.
* Hexadecanoyl-[acp] => 3-Oxostearoyl-[acp]. Hexadecanoyl-[acp] + Malonyl-[acyl-carrier protein] <=> 3-Oxostearoyl-[acp] + Acyl-carrier protein + CO2 (R07762, EC 2.3.1.179, 2.3.1.199). Catalysed by 3-oxoacyl-[acyl-carrier-protein] synthase II: OXSM; elongation of very long chain fatty acids protein 6: ELOVL3 (104630841), ELOVL6 (104643860).
* Palmitoyl-CoA => Hexadecanoic acid. Palmitoyl-CoA + H2O <=> CoA + Hexadecanoic acid (R01274, EC 3.1.2.22). Catalysed by palmitoyl-protein thioesterase: PPT1 (104629097).
* Palmitoyl-CoA => 3-Oxostearoyl-CoA. Malonyl-CoA + Palmitoyl-CoA <=> 3-Oxostearoyl-CoA + CoA + CO2 (R07758, EC 2.3.1.199). Catalysed by elongation of very long chain fatty acids protein 6: ELOVL3, ELOVL6.
* 3-Oxostearoyl-CoA => 3-Hydroxyoctadecanoyl-CoA. 3-Oxostearoyl-CoA + NADPH + H+ <=> 3-Hydroxyoctadecanoyl-CoA + NADP+ (R07759, EC 1.1.1.330). Catalysed by 17beta-estradiol 17-dehydrogenase / very-long-chain 3-oxoacyl-CoA reductase: HSD17B12 (104636260).
* 3-Hydroxyoctadecanoyl-CoA => (2E)-Octadecenoyl-CoA. 3-Hydroxyoctadecanoyl-CoA <=> (2E)-Octadecenoyl-CoA + H2O (R07760, EC 4.2.1.134). Catalysed by very-long-chain (3R)-3-hydroxyacyl-CoA dehydratase: HACD1 (104630310), HACD2 (104631721), HACD3 (104637533), HACD4 (104638917).
* (2E)-Octadecenoyl-CoA => Stearoyl-CoA. (2E)-Octadecenoyl-CoA + NADPH + H+ <=> Stearoyl-CoA + NADP+ (R07761, EC 1.3.1.93). Catalysed by very-long-chain enoyl-CoA reductase: TECR (104641842).
* Links Stearoyl-CoA and Oleoyl-CoA. Stearoyl-CoA + 2 Ferrocytochrome b5 + Oxygen + 2 H+ <=> Oleoyl-CoA + 2 Ferricytochrome b5 + 2 H2O (R02222, EC 1.14.19.1). Catalysed by stearoyl-CoA desaturase (Delta-9 desaturase): SCD (104630824), SCD5 (104630830).
* Linoleoyl-CoA => gamma-Linolenoyl-CoA. Linoleoyl-CoA + 2 Ferrocytochrome b5 + Oxygen + 2 H+ <=> gamma-Linolenoyl-CoA + 2 Ferricytochrome b5 + 2 H2O (R03814, EC 1.14.19.3). Catalysed by acyl-CoA 6-desaturase (Delta-6 desaturase): 104632474.
* (9Z,12Z,15Z)-Octadecatrienoyl-CoA => (6Z,9Z,12Z,15Z)-Octadecatetraenoyl-CoA. (9Z,12Z,15Z)-Octadecatrienoyl-CoA + 2 Ferrocytochrome b5 + Oxygen + 2 H+ <=> (6Z,9Z,12Z,15Z)-Octadecatetraenoyl-CoA + 2 Ferricytochrome b5 + 2 H2O (R07933, EC 1.14.19.3). Catalysed by acyl-CoA 6-desaturase (Delta-6 desaturase): 104632474.
* Oleoyl-CoA => (6Z,9Z)-Octadecadienoyl-CoA. Oleoyl-CoA + 2 Ferrocytochrome b5 + Oxygen + 2 H+ <=> (6Z,9Z)-Octadecadienoyl-CoA + 2 Ferricytochrome b5 + 2 H2O (R12167, EC 1.14.19.3). Catalysed by acyl-CoA 6-desaturase (Delta-6 desaturase): 104632474.
* L-Palmitoylcarnitine => Palmitoyl-CoA. Palmitoyl-CoA + L-Carnitine <=> CoA + L-Palmitoylcarnitine (R01923, EC 2.3.1.21). Catalysed by carnitine O-palmitoyltransferase 1, liver isoform: CPT1A (104633476); carnitine O-palmitoyltransferase 2: CPT2 (104631114).
* (9Z,12Z,15Z,18Z,21Z)-Tetracosapentaenoyl-CoA => (6Z,9Z,12Z,15Z,18Z,21Z)-Tetracosahexaenoyl-CoA. (9Z,12Z,15Z,18Z,21Z)-Tetracosapentaenoyl-CoA + 2 Ferrocytochrome b5 + Oxygen + 2 H+ <=> (6Z,9Z,12Z,15Z,18Z,21Z)-Tetracosahexaenoyl-CoA + 2 Ferricytochrome b5 + 2 H2O (R11110, EC 1.14.19.3). Catalysed by acyl-CoA 6-desaturase (Delta-6 desaturase): 104632474.
* (9Z,12Z,15Z,18Z)-Tetracosatetraenoyl-CoA => (6Z,9Z,12Z,15Z,18Z)-Tetracosapentaenoyl-CoA. (9Z,12Z,15Z,18Z)-Tetracosatetraenoyl-CoA + 2 Ferrocytochrome b5 + Oxygen + 2 H+ <=> (6Z,9Z,12Z,15Z,18Z)-Tetracosapentaenoyl-CoA + 2 Ferricytochrome b5 + 2 H2O (R11111, EC 1.14.19.3). Catalysed by acyl-CoA 6-desaturase (Delta-6 desaturase): 104632474.
* Icosenoyl-CoA => (8Z,11Z)-Icosadienoyl-CoA. Icosenoyl-CoA + 2 Ferrocytochrome b5 + Oxygen + 2 H+ <=> (8Z,11Z)-Icosadienoyl-CoA + 2 Ferricytochrome b5 + 2 H2O (R12168, EC 1.14.19.3). Catalysed by acyl-CoA 6-desaturase (Delta-6 desaturase): 104632474.
* (8Z,11Z)-Icosadienoyl-CoA => (5Z,8Z,11Z)-Icosatrienoyl-CoA. (8Z,11Z)-Icosadienoyl-CoA + 2 Ferrocytochrome b5 + Oxygen + 2 H+ <=> (5Z,8Z,11Z)-Icosatrienoyl-CoA + 2 Ferricytochrome b5 + 2 H2O (R12169, EC 1.14.19.44). Catalysed by acyl-CoA (8-3)-desaturase (Delta-5 desaturase): 104637184, 104637185, 104637186.
* (11Z,14Z,17Z)-Icosatrienoyl-CoA => (8Z,11Z,14Z,17Z)-Icosatetraenoyl-CoA. (11Z,14Z,17Z)-Icosatrienoyl-CoA + 2 Ferrocytochrome b5 + Oxygen + 2 H+ <=> (8Z,11Z,14Z,17Z)-Icosatetraenoyl-CoA + 2 Ferricytochrome b5 + 2 H2O (R12170, EC 1.14.19.3). Catalysed by acyl-CoA 6-desaturase (Delta-6 desaturase): 104632474.
* (8Z,11Z,14Z,17Z)-Icosatetraenoyl-CoA => (5Z,8Z,11Z,14Z,17Z)-Icosapentaenoyl-CoA. (8Z,11Z,14Z,17Z)-Icosatetraenoyl-CoA + 2 Ferrocytochrome b5 + Oxygen + 2 H+ <=> (5Z,8Z,11Z,14Z,17Z)-Icosapentaenoyl-CoA + 2 Ferricytochrome b5 + 2 H2O (R11060, EC 1.14.19.44). Catalysed by acyl-CoA (8-3)-desaturase (Delta-5 desaturase): 104637184, 104637185, 104637186.
* (11Z,14Z)-Icosadienoyl-CoA => 8,11,14-Eicosatrienoyl-CoA. (11Z,14Z)-Icosadienoyl-CoA + 2 Ferrocytochrome b5 + Oxygen + 2 H+ <=> 8,11,14-Eicosatrienoyl-CoA + 2 Ferricytochrome b5 + 2 H2O (R12171, EC 1.14.19.3). Catalysed by acyl-CoA 6-desaturase (Delta-6 desaturase): 104632474.
* 8,11,14-Eicosatrienoyl-CoA => Arachidonyl-CoA. 8,11,14-Eicosatrienoyl-CoA + 2 Ferrocytochrome b5 + Oxygen + 2 H+ <=> Arachidonyl-CoA + 2 Ferricytochrome b5 + 2 H2O (R11059, EC 1.14.19.44). Catalysed by acyl-CoA (8-3)-desaturase (Delta-5 desaturase): 104637184, 104637185, 104637186.
* Malonate => Malonyl-CoA. ATP + Malonate + CoA <=> AMP + Diphosphate + Malonyl-CoA (R12300, EC 6.2.1.76, 6.2.1.-). Catalysed by malonyl-CoA/methylmalonyl-CoA synthetase: ACSF3 (104634610).

[Other genes on the map]
* ELOVL2 (104630879): elongation of very long chain fatty acids protein 2-like [K10205; EC 2.3.1.199]
* ELOVL5 (104640284): elongation of very long chain fatty acids protein 2 [K10244; EC 2.3.1.199]
* ELOVL1 (104643843): elongation of very long chain fatty acids protein 1 isoform X1 [K10247; EC 2.3.1.199]
* 104632214: elongation of very long chain fatty acids protein 4-like [K10249; EC 2.3.1.199]
* ELOVL4 (104643549): elongation of very long chain fatty acids protein 4 [K10249; EC 2.3.1.199]
* ELOVL7 (104630297): elongation of very long chain fatty acids protein 7 [K10250; EC 2.3.1.199]

[Modules complete in this genome]
* beta-Oxidation, acyl-CoA synthesis (M00086)
* Fatty acid elongation in endoplasmic reticulum (M00415)
* Fatty acid biosynthesis, initiation (M00082)
* Fatty acid biosynthesis, elongation (M00083)
* Fatty acid elongation in mitochondria (M00085)
* beta-Oxidation (M00087)
* beta-Oxidation, peroxisome, VLCFA (M00861)
